SRR9205614.asm1 (Gibbons-Lab/2021_microbiome_course_data): Transport of unknown mechanism
Organism: an organism or community that the file does not name
4 reactions and 1 gene.
The model file names no subsystems; reactions are grouped by the subsystem or pathway that their identifiers have in BiGG, VMH, KEGG or MetaCyc, so a group may be only a fragment of its pathway.

reaction | equation | compartment | EC | gene rule | PMID
Release of biotin across the basolatral membrane | Biotin [cytosol] ⇌ Biotin [extracellular space] | several | - | - | -
HAMt | Hydroxylamine [extracellular space] → Hydroxylamine [cytosol] | several | - | - | -
IBTOLt | Isobutanol [cytosol] → Isobutanol [extracellular space] | several | - | - | -
Inorganic phosphate exchange, diffusion | Phosphate [cytosol] → Phosphate [extracellular space] | several | - | k141_45_72 | -